L-aspartate degradation I in an organism or community that the file does not name
Subsystem of Clostridium_sp_M62 (aitorres2/Analysis-of-Metabolic-Interactions-in-a-Synthetic-Consortium-Including-Butyrogenic-Gut-Microbes), a genome-scale metabolic model of an organism or community that the file does not name. It holds 7 reactions and 3 genes.

reaction | equation | compartment | EC | gene rule | PMID
L-Aspartate:2-oxoglutarate aminotransferase | 2-Oxoglutarate + L-Aspartate ⇌ L-Glutamate + Oxaloacetate | cytosol | 2.6.1.1 | contig_23_4476_5639 or contig_24_126444_125323 or contig_35_18967_17864 | -
L-Phenylalanine:2-oxoglutarate aminotransferase | 2-Oxoglutarate + L-Phenylalanine ⇌ L-Glutamate + Phenylpyruvate | cytosol | 2.6.1.1, 2.6.1.57, 2.6.1.27 | contig_23_4476_5639 or contig_24_126444_125323 or contig_35_18967_17864 | -
L-Tyrosine:2-oxoglutarate aminotransferase | 2-Oxoglutarate + L-Tyrosine ⇌ L-Glutamate + p-hydroxyphenylpyruvate | cytosol | 2.6.1.1 | contig_23_4476_5639 or contig_24_126444_125323 or contig_35_18967_17864 | -
L-Cysteine:2-oxoglutarate aminotransferase | 2-Oxoglutarate + L-Cysteine ⇌ L-Glutamate + Mercaptopyruvate | cytosol | 2.6.1.1 | contig_23_4476_5639 or contig_24_126444_125323 or contig_35_18967_17864 | -
L-Cysteate:2-oxoglutarate aminotransferase | 2-Oxoglutarate + L-Cysteate ⇌ L-Glutamate + 3-Sulfopyruvate | cytosol | 2.6.1.1 | contig_23_4476_5639 or contig_24_126444_125323 or contig_35_18967_17864 | -
3-Sulfino-L-alanine:2-oxoglutarate aminotransferase | 2-Oxoglutarate + 3-Sulfinoalanine ⇌ L-Glutamate + 3-Sulfinopyruvate | cytosol | 2.6.1.1 | contig_23_4476_5639 or contig_24_126444_125323 or contig_35_18967_17864 | -
L-erythro-4-Hydroxyglutamate:2-oxoglutarate aminotransferase | 2-Oxoglutarate + (2S,4R)-2-amino-4-hydroxypentanedioate ⇌ L-Glutamate + (2R)-2-hydroxy-4-oxopentanedioate | cytosol | 2.6.1.1 | contig_23_4476_5639 or contig_24_126444_125323 or contig_35_18967_17864 | -